One subsystem of AGORA2 Streptococcus pneumoniae INV104, a genome-scale metabolic model of Streptococcus pneumoniae INV104, version 2.01: 3 reactions and 2 genes.

reaction | equation | compartment | EC | gene rule | PMID
6, 7-Dihydropteridine Reductase | 6,7-dihydrobiopterin + proton + Nicotinamide adenine dinucleotide - reduced → Nicotinamide adenine dinucleotide + 5,6,7,8-tetrahydrobiopterin | cytosol | 1.5.1.34 | INV104_RS03040 | -
GTP Cyclohydrolase I | GTP + Water → 7,8-dihydroneopterin 3-triphosphate(4-) + Formate + proton | cytosol | 3.5.4.16 | 869269.3.315_1.peg | -
NADPH:6, 7-Dihydropteridine Oxidoreductase Ec:1.5.1.34 | 6,7-dihydrobiopterin + proton + Nicotinamide adenine dinucleotide phosphate - reduced → Nicotinamide adenine dinucleotide phosphate + 5,6,7,8-tetrahydrobiopterin | cytosol | - | INV104_RS03040 | -

Genes: INV104_RS03040, 869269.3.315_1.peg

Subsystem: Tetrahydrobiopterin metabolism